Cardiolipin Biosynthesis CL(i-12:0/i-14:0/i-24:0/i-15:0) (SMP0052023, PW052931)

Organism: Homo sapiens
Category: Disease

Description:
Cardiolipin (CL) is an important component of the inner mitochondrial membrane where it constitutes about 20% of the total lipid composition. It is essential for the optimal function of numerous enzymes that are involved in mitochondrial energy metabolism. (Wikipedia) Cardiolipin biosynthesis occurs mainly in the mitochondria, but there also exists an alternative synthesis route for CDP-diacylglycerol that takes place in the endoplasmic reticulum. This second route may supplement this pathway. All membrane-localized enzymes are coloured dark green in the image. First, dihydroxyacetone phosphate (or glycerone phosphate) from glycolysis is used by the cytosolic enzyme glycerol-3-phosphate dehydrogenase [NAD(+)] to synthesize sn-glycerol 3-phosphate. Second, the mitochondrial outer membrane enzyme glycerol-3-phosphate acyltransferase esterifies an acyl-group to the sn-1 position of sn-glycerol 3-phosphate to form 1-acyl-sn-glycerol 3-phosphate (lysophosphatidic acid or LPA). Third, the enzyme 1-acyl-sn-glycerol-3-phosphate acyltransferase converts LPA into phosphatidic acid (PA or 1,2-diacyl-sn-glycerol 3-phosphate) by esterifying an acyl-group to the sn-2 position of the glycerol backbone. PA is then transferred to the inner mitochondrial membrane to continue cardiolipin synthesis. Fourth, magnesium-dependent phosphatidate cytidylyltransferase catalyzes the conversion of PA into CDP-diacylglycerol. Fifth, CDP-diacylglycerol--glycerol-3-phosphate 3-phosphatidyltransferase synthesizes phosphatidylglycerophosphate (PGP). Sixth, phosphatidylglycerophosphatase and protein-tyrosine phosphatase dephosphorylates PGP to form phosphatidylglycerol (PG). Last, cardiolipin synthase catalyzes the synthesis of cardiolipin by transferring a phosphatidyl group from a second CDP-diacylglycerol to PG. It requires a divalent metal cation cofactor. Newly synthesized cardiolipins undergo remodeling, a process carried out by the enzyme tafazzin. A mutated tafazzin gene disrupts this post-synthetic remodeling and causes Barth syndrome (BTHS), an X-linked human disease (PMID: 16973164). BTHS patients seem to lack acyl specificity and consequently, many potential cardiolipin species can exist (PMID: 16226238).

Reactions:
1. NADH + Dihydroxyacetone phosphate + Hydrogen Ion => NAD + Glycerol 3-phosphate; catalyst: Glycerol-3-phosphate dehydrogenase [NAD(+)], cytoplasmic (GPD1)
2. Isododecanoyl-CoA + Glycerol 3-phosphate => Coenzyme A + LPA(i-12:0/0:0); catalyst: Glycerol-3-phosphate acyltransferase 1, mitochondrial (GPAM)
3. LPA(i-12:0/0:0) + Isotetradecanoyl-CoA => Coenzyme A + PA(i-12:0/i-14:0); catalyst: 1-acyl-sn-glycerol-3-phosphate acyltransferase epsilon (AGPAT5)
4. PA(i-12:0/i-14:0) + Cytidine triphosphate => Pyrophosphate + CDP-DG(i-12:0/i-14:0); catalyst: Phosphatidate cytidylyltransferase 2 (CDS2); EC 2.7.7.41
5. Glycerol 3-phosphate + CDP-DG(i-12:0/i-14:0) => Cytidine monophosphate + PGP(i-12:0/i-14:0); catalyst: CDP-diacylglycerol--glycerol-3-phosphate 3-phosphatidyltransferase, mitochondrial (PGS1); EC 2.7.8.5
6. PGP(i-12:0/i-14:0) + Water => PG(i-12:0/i-14:0) + Phosphate; catalyst: Phosphatidylglycerophosphatase and protein-tyrosine phosphatase 1 (PTPMT1)
7. PG(i-12:0/i-14:0) + CDP-DG(i-24:0/i-15:0) => Cytidine monophosphate + CL(i-12:0/i-14:0/i-24:0/i-15:0); catalyst: Cardiolipin synthase (CRLS1)

Linked pathways:
Glycolysis via Dihydroxyacetone phosphate

Proteins:
Phosphatidate cytidylyltransferase 2 (CDS2, O95674); Cardiolipin synthase (CRLS1, Q9UJA2); CDP-diacylglycerol--glycerol-3-phosphate 3-phosphatidyltransferase, mitochondrial (PGS1, Q32NB8); Glycerol-3-phosphate acyltransferase 1, mitochondrial (GPAM, Q9HCL2); Glycerol-3-phosphate dehydrogenase [NAD(+)], cytoplasmic (GPD1, P21695); Phosphatidylglycerophosphatase and protein-tyrosine phosphatase 1 (PTPMT1, Q8WUK0); 1-acyl-sn-glycerol-3-phosphate acyltransferase epsilon (AGPAT5, Q9NUQ2)

Metabolites:
CDP-DG(i-12:0/i-14:0); CDP-DG(i-24:0/i-15:0); CL(i-12:0/i-14:0/i-24:0/i-15:0); Coenzyme A; Cytidine monophosphate; Cytidine triphosphate; Dihydroxyacetone phosphate; Glycerol 3-phosphate; Hydrogen Ion; Isododecanoyl-CoA; Isotetradecanoyl-CoA; LPA(i-12:0/0:0); NAD; NADH; PA(i-12:0/i-14:0); PG(i-12:0/i-14:0); PGP(i-12:0/i-14:0); Phosphate; Pyrophosphate; Water

References:
PMID 16678169, PMID 21173190, PMID 22409430, PMID 18238778, PMID 16460752, PMID 24549054, PMID 7772607, PMID 14702039, PMID 17974005